A KEGG organism pathway
Organism: Shewanella sp. JNE2 (Prokaryotes > Bacteria > other Gammaproteobacteria > Shewanella)
The steps and any description are KEGG's general ones. This genome's genes are matched to them by orthology.

## Genes
  cysE (MZ182_10775): serine O-acetyltransferase [K00640; EC 2.3.1.30]

Name of this pathway: Exopolysaccharide biosynthesis - Shewanella sp. JNE2
KEGG pathway shej00543
Class: Metabolism > Glycan biosynthesis and metabolism
